cyanatedegradation in an organism or community that the file does not name
Subsystem of PlantCoreMetabolism v2.0.0 (cropsinsilico/tissue-specific-FBA-models), a genome-scale metabolic model of an organism or community that the file does not name. It holds 3 reactions.

- CARBON-DIOXIDE + H2O ⇌ H2CO3 + H+ in the cytoplasm. RXN0-5224:NIL (EC 4.2.1.1), no gene assigned.
- CARBON-DIOXIDE + H2O ⇌ H2CO3 + H+ in the plastid. RXN0-5224:NIL (EC 4.2.1.1), no gene assigned.
- H2O + CARBON-DIOXIDE ⇌ H2CO3 + H+ in the mitochondrion. RXN0-5224:NIL (EC 4.2.1.1), no gene assigned.